Pathway: Degradation of aromatic compounds - Xenorhabdus sp. TH1
KEGG pathway xet01220
Organism: Xenorhabdus sp. TH1 (Prokaryotes > Bacteria > Enterobacteria > Xenorhabdus)
The steps and any description are KEGG's general ones. This genome's genes are matched to them by orthology.
Only part of this genome's gene assignments is listed here.
Class: Pathway map

[Reactions]
2-Hydroxymuconate <=> gamma-Oxalocrotonate (R03966, EC 5.3.2.6). Catalysed by 4-oxalocrotonate tautomerase: WDV74_00985.
Acetaldehyde => Acetyl-CoA. Acetaldehyde + CoA + NAD+ <=> Acetyl-CoA + NADH + H+ (R00228, EC 1.2.1.10). Catalysed by acetaldehyde dehydrogenase / alcohol dehydrogenase: adhE (WDV74_09160).
2-Hydroxy-5-methyl-cis,cis-muconate <=> 2-Oxo-5-methyl-cis-muconate (R05389, EC 5.3.2.6). Catalysed by 4-oxalocrotonate tautomerase: WDV74_00985.
3,4-Dihydroxyphenylacetate => 2-Hydroxy-5-carboxymethylmuconate semialdehyde. 3,4-Dihydroxyphenylacetate + Oxygen <=> 2-Hydroxy-5-carboxymethylmuconate semialdehyde (R03303, EC 1.13.11.15). Catalysed by 3,4-dihydroxyphenylacetate 2,3-dioxygenase: hpaD (WDV74_12760).
2-Hydroxy-5-carboxymethylmuconate semialdehyde => 5-Carboxymethyl-2-hydroxymuconate. 2-Hydroxy-5-carboxymethylmuconate semialdehyde + NAD+ + H2O <=> 5-Carboxymethyl-2-hydroxymuconate + NADH + H+ (R04418, EC 1.2.1.60). Catalysed by 5-carboxymethyl-2-hydroxymuconic-semialdehyde dehydrogenase: hpaE (WDV74_12755).
4-Hydroxyphenylacetate => 3,4-Dihydroxyphenylacetate. 4-Hydroxyphenylacetate + Oxygen + NADH + H+ <=> 3,4-Dihydroxyphenylacetate + NAD+ + H2O (R02698, EC 1.14.14.9). Catalysed by 4-hydroxyphenylacetate 3-monooxygenase: hpaB (WDV74_12805); flavin reductase (NADH): hpaC (WDV74_12810).
1-Hydroxymethylnaphthalene => 1-Naphthaldehyde. 1-Hydroxymethylnaphthalene + NAD+ <=> 1-Naphthaldehyde + NADH + H+ (R06917, EC 1.1.1.1). Catalysed by acetaldehyde dehydrogenase / alcohol dehydrogenase: adhE; alcohol dehydrogenase: yiaY (WDV74_10820).
(2-Naphthyl)methanol => 2-Naphthaldehyde. (2-Naphthyl)methanol + NAD+ <=> 2-Naphthaldehyde + NADH + H+ (R06927, EC 1.1.1.1). Catalysed by acetaldehyde dehydrogenase / alcohol dehydrogenase: adhE; alcohol dehydrogenase: yiaY.
